Ubiquinone and other terpenoid-quinone biosynthesis in Lacticaseibacillus rhamnosus
Subsystem of 47715.1833 (emmamglass/ProbioticsAndWomensHealth), a genome-scale metabolic model of Lacticaseibacillus rhamnosus. It holds 11 reactions and 15 genes.
The model file names no subsystems; reactions are grouped by the subsystem or pathway that their identifiers have in BiGG, VMH, KEGG or MetaCyc, so a group may be only a fragment of its pathway.
Gene identifiers with a prefix, such as lro:LOCK900_1419, appear to be sequence matches in KEGG and can belong to other species.

1. Tyrosine Transaminase (rxn37937_c), EC 2.6.1.1, 2.6.1.5, 2.6.1.57
   L-Tyrosine + 2-Oxoglutarate <-> p-hydroxyphenylpyruvate + L-Glutamate  (cytosol)
   Genes: lro:LOCK900_1419 or mdv:C5Q96_00430 or lro:LOCK900_1409

2. rxn04673 (rxn04673_c), EC 2.5.1.-
   1-4-Dihydroxy-2-naphthoate + Phytyl diphosphate -> Demethylphylloquinone + CO2 + PPi + 2 H+  (cytosol)
   Genes: lro:LOCK900_2141 or lro:LOCK900_2263 or lro:LOCK900_2264

3. rxn04674 (rxn04674_c), EC 2.1.1.163
   S-Adenosyl-L-methionine + Demethylphylloquinone -> Vitamin K1 + S-Adenosyl-homocysteine + H+  (cytosol)
   Genes: nar:Saro_0595 or tap:GZ22_08420

4. R08774 (rxn15783_c), EC 2.1.1.201
   2-Polyprenyl-6-methoxy-1,4-benzoquinone + S-Adenosyl-L-methionine <-> 2-Polyprenyl-3-methyl-6-methoxy-1,4-benzoquinone + S-Adenosyl-homocysteine + H+  (cytosol)
   Genes: nar:Saro_0595 or tap:GZ22_08420

5. S-Adenosyl-L-Methione:Demethylmenaquinone Methyltransferase (rxn06831_c), EC 2.1.1.163
   S-Adenosyl-L-methionine + 2dmmq7 <-> S-Adenosyl-homocysteine + H+ + mql7  (cytosol)
   Genes: nar:Saro_0595 or tap:GZ22_08420

6. S-adenosyl-L-methione:demethylmenaquinol methyltransferase (rxn16584_c), EC 2.1.1.163
   Demethylmenaquinol + S-Adenosyl-L-methionine <-> S-Adenosyl-homocysteine + H+ + Menaquinol  (cytosol)
   Genes: nar:Saro_0595 or tap:GZ22_08420

7. Nadh:Menaquinone Oxidoreductase (rxn11156_c), EC 1.6.5.2
   mql7 + NADH + H+ <-> Menaquinol + NAD  (cytosol)
   Genes: rsh:Rsph17029_3750 or lra:LRHK_2552 or lro:LOCK900_1526 or muc:MuYL_0622

8. 4-hydroxy-3-polyprenylbenzoate carboxy-lyase (rxn33766_c), EC 4.1.1.-
   2-Polyprenylphenol + CO2 <-> 4-Hydroxy-3-polyprenylbenzoate + H+  (cytosol)
   Genes: sle:sle_04270 or kpn:KPN_01161

9. rxn03397_c, EC 2.1.1.201
   2-Octaprenyl-6-methoxy-1,4-benzoquinone + S-Adenosyl-L-methionine -> 2-Octaprenyl-3-methyl-6-methoxy-1,4-benzoquinone + S-Adenosyl-homocysteine + H+  (cytosol)
   Genes: nar:Saro_0595 or tap:GZ22_08420

10. RXN-2562 (rxn23800_c), EC 2.1.1.95
   delta-Tocopherol + S-Adenosyl-L-methionine -> beta-Tocopherol + S-Adenosyl-homocysteine + H+  (cytosol)
   Genes: ery:CP97_05405

11. S-adenosyl-L-methionine:gamma-tocopherol 5-O-methyltransferase (rxn27334_c), EC 2.1.1.95
   gamma-Tocopherol + S-Adenosyl-L-methionine -> Vitamin E + S-Adenosyl-homocysteine + H+  (cytosol)
   Genes: ery:CP97_05405